Pathway: Nitrogen metabolism - Bacillus sp. CRB-7
KEGG pathway bcrb00910
Organism: Bacillus sp. CRB-7
Genes are placed on KEGG's reference pathway by orthology. The organism may not use every step.
Only part of this genome's gene assignments is listed here.
Class: Metabolism > Energy metabolism

Reactions:
Nitrite => Ammonia. Ammonia + 3 NAD+ + 2 H2O <=> Nitrite + 3 NADH + 3 H+ (R00787, EC 1.7.1.4). Catalysed by nitrite reductase [NAD(P)H] large subunit: nirB (K8M08_03470).
Nitrite => Ammonia. Ammonia + 3 NADP+ + 2 H2O <=> Nitrite + 3 NADPH + 3 H+ (R00789, EC 1.7.1.4). Catalysed by nitrite reductase [NAD(P)H] large subunit: nirB.
Hydroxylamine => Ammonia. Ammonia + NAD+ + H2O <=> Hydroxylamine + NADH + H+ (R00143, EC 1.7.99.1). Catalysed by hydroxylamine reductase: hcp (K8M08_24100).
